androstenedione degradation in an organism or community that the file does not name
Subsystem of BPE_RA8 (Devlin-Moyer/macaw), a genome-scale metabolic model of an organism or community that the file does not name. It holds 3 reactions and 4 genes.

reaction | equation | compartment | EC | gene rule | PMID
RXN-12714: androst-4-en-3,17-dione Delta1-dehydrogenase;androst-4-en-3,17-dione 1-dehydrogenase | androst-4-ene-3,17-dione + an oxidized electron carrier → androsta-1,4-diene-3,17-dione + A(H2) | system | 1.3.99.4 | BP3500 or BP3504 | 19843168
RXN-12748: 5-hydroxy-3-[(3aS,4S,5R,7aS)-7a-methyl-1,5-dioxo-octahydro-1H-inden-4-yl]propanoyl-CoA dehydrogenase | an oxidized electron carrier + 5-hydroxy-3-[(3aS,4S,5R,7aS)-7a-methyl-1,5-dioxo-octahydro-1H-inden-4-yl]propanoyl-CoA → (2E)-3-[(3aS,4S,5R,7aS)-5-hydroxy-7a-methyl-1-oxo-octahydro-1H-inden-4-yl]prop-2-enoyl-CoA + A(H2) | system | - | BP0653 | 21901092
RXN-12746: acyl-CoA synthetase;3-[(3aS,4S,7aS)-7a-methyl-1,5-dioxo-octahydro-1H-inden-4-yl]propanoyl:CoA ligase | ATP + coenzyme A + 3-[(3aS,4S,7aS)-7a-methyl-1,5-dioxo-octahydro-1H-inden-4-yl]propanoate → AMP + 3-[(3aS,4S,7aS)-7a-methyl-1,5-dioxo-octahydro-1H-inden-4-yl]propanoyl-CoA + diphosphate | system | 6.2.1.41 | BP0532 | -